Phenylalanine, tyrosine and tryptophan biosynthesis in Gardnerella vaginalis
Subsystem of 2702.501 (emmamglass/bacterialvaginosis_interactions), a genome-scale metabolic model of Gardnerella vaginalis. It holds 14 reactions and 13 genes.
The model file names no subsystems; reactions are grouped by the subsystem or pathway that their identifiers have in BiGG, VMH, KEGG or MetaCyc, so a group may be only a fragment of its pathway.
Identifiers like gva:HMPREF0424_0380 are KEGG genes, often of other species, which seem to stand in for this genome's matching genes.

- Shikimate + ATP <-> 3-phosphoshikimate + ADP + H+ in the cytosol. ATP:shikimate 3-phosphotransferase (EC 2.7.1.71), encoded by gva:HMPREF0424_0380.
- Phosphoenolpyruvate + 3-phosphoshikimate -> Phosphate + 5-O--1-Carboxyvinyl-3-phosphoshikimate in the cytosol. 3-Phosphoshikimate 1-Carboxyvinyltransferase (EC 2.5.1.19), encoded by gva:HMPREF0424_0622.
- 5-O--1-Carboxyvinyl-3-phosphoshikimate -> Chorismate + Phosphate in the cytosol. Chorismate Synthase (EC 4.2.3.5), encoded by gva:HMPREF0424_0379.
- Chorismate -> Prephenate in the cytosol. Chorismate Mutase (EC 5.4.99.5), encoded by gva:HMPREF0424_0482 or gva:HMPREF0424_0113.
- Prephenate + H+ -> H2O + CO2 + Phenylpyruvate in the cytosol. Prephenate Dehydratase (EC 4.2.1.51, 4.2.1.91), encoded by gva:HMPREF0424_0482 or bbay:A4V04_08065 or vow:A9237_17550.
- NAD + Prephenate -> NADH + CO2 + p-hydroxyphenylpyruvate in the cytosol. Prephenate Dehydrogenase (EC 1.3.1.12), encoded by gva:HMPREF0424_0483.
- Pretyrosine + H+ -> H2O + CO2 + L-Phenylalanine in the cytosol. L-Arogenate hydro-lyase (decarboxylating) (EC 4.2.1.51, 4.2.1.91), encoded by gva:HMPREF0424_0482 or bbay:A4V04_08065 or vow:A9237_17550.
- H2O + Phosphoenolpyruvate + D-Erythrose4-phosphate -> Phosphate + DAHP in the cytosol. Dahpsyn-Rxn.N (EC 2.5.1.54, 4.1.2.15), encoded by gva:HMPREF0424_0218.
- DAHP -> Phosphate + 5-Dehydroquinate in the cytosol. 3-Dehydroquinate-Synthase-Rxn.D (EC 4.2.3.4), encoded by gva:HMPREF0424_0380.
- 5-Dehydroquinate <-> 3-Dehydroshikimate + H2O in the cytosol. 3-DEHYDROQUINATE-DEHYDRATASE-RXN (EC 4.2.1.10), encoded by gva:HMPREF0424_0381.
- NADP + Shikimate <-> NADPH + H+ + 3-Dehydroshikimate in the cytosol. Shikimate 5-Dehydrogenase (EC 1.1.1.25, 1.1.1.282), encoded by ptp:RCA23_c30470 or gva:HMPREF0424_0911.
- Anthranilate + PRPP -> N-5-phosphoribosyl-anthranilate + PPi + H+ in the cytosol. ANPRT (EC 2.4.2.18), encoded by daa:AKL17_1428.
- N-5-phosphoribosyl-anthranilate <-> 1-(2-carboxyphenylamino)-1-deoxyribulose 5-phosphate in the cytosol. N-(5-Phospho-beta-D-ribosyl)anthranilate ketol-isomerase (EC 5.3.1.24), no gene assigned.
- 1-(2-carboxyphenylamino)-1-deoxyribulose 5-phosphate + H+ -> Indoleglycerol phosphate + H2O + CO2 in the cytosol. 1-(2-Carboxyphenylamino)-1-Deoxy-D-Ribulose-5-Phosphate Carboxy-Lyase(Cyclizing) (EC 4.1.1.48), no gene assigned.